Aliivibrio_sp_A21_bc65_testmultiplegenomes (TheMEMOLab/SalmonMicrobialGenomeAtlas_SMGA): Tryptophan metabolism
Organism: an organism or community that the file does not name
9 reactions and 8 genes.

1. Acetyl Coenzyme A C-Acetyltransferase (ACACT1r), EC 2.3.1.9
   2 Acetyl-CoA ⇌ Acetoacetyl-CoA + CoA  (cytosol)
   Genes: Aliivibrio_sp._A21_bc65__testmultiplegenomes.RAST.CDS.174 or Aliivibrio_sp._A21_bc65__testmultiplegenomes.RAST.CDS.2226

2. anthranilate synthase (ANS), EC 4.1.3.27
   chorismate + L-glutamine → anthranilate + L-glutamate + H+ + Pyruvate  (cytosol)
   Genes: Aliivibrio_sp._A21_bc65__testmultiplegenomes.RAST.CDS.1112 and Aliivibrio_sp._A21_bc65__testmultiplegenomes.RAST.CDS.1111

3. anthranilate phosphoribosyltransferase (ANPRT), EC 2.4.2.18
   anthranilate + 5-Phospho-alpha-D-ribose 1-diphosphate → Diphosphate + N-(5-Phospho-D-ribosyl)anthranilate  (cytosol)
   Genes: Aliivibrio_sp._A21_bc65__testmultiplegenomes.RAST.CDS.1113

4. phosphoribosylanthranilate isomerase (PRAI), EC 5.3.1.24
   N-(5-Phospho-D-ribosyl)anthranilate ⇌ 1-(2-Carboxyphenylamino)-1-deoxy-D-ribulose 5-phosphate  (cytosol)
   Genes: Aliivibrio_sp._A21_bc65__testmultiplegenomes.RAST.CDS.1114

5. indole-3-glycerol-phosphate synthase (IGPS), EC 4.1.1.48
   1-(2-Carboxyphenylamino)-1-deoxy-D-ribulose 5-phosphate + H+ → C-(3-Indolyl)-glycerol 3-phosphate + CO2 + H2O  (cytosol)
   Genes: Aliivibrio_sp._A21_bc65__testmultiplegenomes.RAST.CDS.1114

6. tryptophan synthase (indoleglycerol phosphate) (TRPS1), EC 4.2.1.20
   C-(3-Indolyl)-glycerol 3-phosphate + L-serine → Glyceraldehyde 3-phosphate + H2O + L-tryptophan  (cytosol)
   Genes: Aliivibrio_sp._A21_bc65__testmultiplegenomes.RAST.CDS.1115 and Aliivibrio_sp._A21_bc65__testmultiplegenomes.RAST.CDS.1116

7. (1S,2R)-1-C-(indol-3-yl)glycerol 3-phosphate (TRPS3r)
   C-(3-Indolyl)-glycerol 3-phosphate ⇌ Glyceraldehyde 3-phosphate + Indole  (cytosol)
   Genes: Aliivibrio_sp._A21_bc65__testmultiplegenomes.RAST.CDS.1115 and Aliivibrio_sp._A21_bc65__testmultiplegenomes.RAST.CDS.1116

8. tryptophan synthase (indole) (TRPS2), EC 4.2.1.122, 4.2.1.20
   Indole + L-serine → H2O + L-tryptophan  (cytosol)
   Genes: Aliivibrio_sp._A21_bc65__testmultiplegenomes.RAST.CDS.1115 and Aliivibrio_sp._A21_bc65__testmultiplegenomes.RAST.CDS.1116

9. anthranilate synthase 2 (ANS2), EC 4.1.3.27
   chorismate + Ammonium → anthranilate + H2O + H+ + Pyruvate  (cytosol)
   Genes: Aliivibrio_sp._A21_bc65__testmultiplegenomes.RAST.CDS.1112 and Aliivibrio_sp._A21_bc65__testmultiplegenomes.RAST.CDS.1111

Genes: Aliivibrio_sp._A21_bc65__testmultiplegenomes.RAST.CDS.174, Aliivibrio_sp._A21_bc65__testmultiplegenomes.RAST.CDS.2226, Aliivibrio_sp._A21_bc65__testmultiplegenomes.RAST.CDS.1113, Aliivibrio_sp._A21_bc65__testmultiplegenomes.RAST.CDS.1112, Aliivibrio_sp._A21_bc65__testmultiplegenomes.RAST.CDS.1111, Aliivibrio_sp._A21_bc65__testmultiplegenomes.RAST.CDS.1114, Aliivibrio_sp._A21_bc65__testmultiplegenomes.RAST.CDS.1115, Aliivibrio_sp._A21_bc65__testmultiplegenomes.RAST.CDS.1116